Chloroalkane and chloroalkene degradation in Barnesiella intestinihominis (metagenomic species pangenome msp_0059)
Subsystem of Gut microbiome atlas model msp_0059, a genome-scale metabolic model of Barnesiella intestinihominis (metagenomic species pangenome msp_0059). It holds 9 reactions.
The model file names no subsystems; reactions are grouped by the subsystem or pathway that their identifiers have in BiGG, VMH, KEGG or MetaCyc, so a group may be only a fragment of its pathway.

- H2O + Dutch liquid <=> H+ + Cl- + 2-Chloroethanol in the cytosol. 1,2-Dichloroethane halidohydrolase (EC 3.8.1.5), no gene assigned.
- H2O + trans-1,3-Dichloropropene <=> H+ + Cl- + trans-3-Chloro-2-propene-1-ol in the cytosol. trans-1,3-Dichloropropene chlorohydrolase (EC 3.8.1.5), no gene assigned.
- H2O + cis-1,3-Dichloropropene <=> H+ + Cl- + cis-3-Chloro-2-propene-1-ol in the cytosol. cis-1,3-Dichloropropene chlorohydrolase (EC 3.8.1.5), no gene assigned.
- NAD + cis-3-Chloro-2-propene-1-ol <=> NADH + H+ + cis-3-Chloroallyl aldehyde in the cytosol. cis-3-Chloro-2-propene-1-ol:NAD+ oxidoreductase (EC 1.1.1.1), no gene assigned.
- H2O + cis-3-Chloroallyl aldehyde => 3 H+ + cis-3-Chloroacrylic acid in the cytosol. rxn06890 (EC 1.2.1.3), no gene assigned.
- NAD + trans-3-Chloro-2-propene-1-ol <=> NADH + H+ + 3-Chloroallyl aldehyde in the cytosol. trans-3-Chloro-2-propene-1-ol:NAD+ oxidoreductase (EC 1.1.1.1), no gene assigned.
- H2O + 3-Chloroallyl aldehyde => 3 H+ + trans-3-Chloroacrylic acid in the cytosol. rxn03552 (EC 1.2.1.3), no gene assigned.
- H2O + NAD + 2-Chloroethanal => NADH + 2 H+ + Chloroacetic acid in the cytosol. Chloroacetaldehyde:NAD+ oxidoreductase (EC 1.2.1.3), no gene assigned.
- H2O + ATP + H+ + Ethyne + Reducedferredoxin <=> ADP + Phosphate + Ethylene + Oxidizedferredoxin in the cytosol. rxn06926 (EC 1.18.6.1), no gene assigned.